One subsystem of AGORA 1.03 Mogibacterium timidum ATCC 33093, a genome-scale metabolic model of Mogibacterium timidum ATCC 33093: 119 reactions and 41 genes.

- 1,2-Diacyl-sn-glycerol (dioctadecanoyl, n-C18:0) [extracellular space] => 1,2-Diacyl-sn-glycerol (dioctadecanoyl, n-C18:0) [cytosol]. 1,2 diacylglycerol transport (extracellular to cytoplasm, n-C18:0), no gene assigned.
- 2-Demethylmenaquinone 8 [extracellular space] + ATP [cytosol] + H2O [cytosol] => 2-Demethylmenaquinone 8 [cytosol] + ADP [cytosol] + H+ [cytosol] + phosphate [cytosol]. 2-Demethylmenaquinone 8 uptake via ABC transporter, no gene assigned.
- 2-Oxobutanoate [extracellular space] + H+ [extracellular space] <=> 2-Oxobutanoate [cytosol] + H+ [cytosol]. 2-Oxobutanoate transport via proton symport, reversible, no gene assigned.
- 4-Aminobenzoate [extracellular space] + H+ [extracellular space] => 4-Aminobenzoate [cytosol] + H+ [cytosol]. 4-aminobenzoic acid transport via proton symport, no gene assigned.
- 4-hydroxybenzoate [extracellular space] + H+ [extracellular space] <=> 4-hydroxybenzoate [cytosol] + H+ [cytosol]. 4-Hydroxybenzoate transport via proton symport, no gene assigned.
- acetate [extracellular space] + H+ [extracellular space] <=> acetate [cytosol] + H+ [cytosol]. Acetate Reversible Transport via Proton Symport, no gene assigned.
- Adenine [extracellular space] + H+ [extracellular space] <=> Adenine [cytosol] + H+ [cytosol]. adenine transport in via proton symport, reversible, no gene assigned.
- L-alanyl-L-aspartate [extracellular space] + ATP [cytosol] + H2O [cytosol] => ADP [cytosol] + L-alanyl-L-aspartate [cytosol] + H+ [cytosol] + phosphate [cytosol]. L-alanyl-L-aspartate transport via ABC system, encoded by g.212219.CDS.833 or g.212219.CDS.855.
- L-alanyl-L-glutamine [extracellular space] + ATP [cytosol] + H2O [cytosol] => ADP [cytosol] + L-alanyl-L-glutamine [cytosol] + H+ [cytosol] + phosphate [cytosol]. L-alanyl-L-glutamine transport via ABC system, encoded by g.212219.CDS.833 or g.212219.CDS.855.
- L-alanyl-L-glutamate [extracellular space] + ATP [cytosol] + H2O [cytosol] => ADP [cytosol] + L-alanyl-L-glutamate [cytosol] + H+ [cytosol] + phosphate [cytosol]. L-alanyl-L-glutamate transport via ABC system, encoded by g.212219.CDS.833 or g.212219.CDS.855.
- L-alanylglycine [extracellular space] + ATP [cytosol] + H2O [cytosol] => ADP [cytosol] + L-alanylglycine [cytosol] + H+ [cytosol] + phosphate [cytosol]. L-alanylglycine transport via ABC system, encoded by g.212219.CDS.833 or g.212219.CDS.855.
- L-alanyl-L-histidine [extracellular space] + ATP [cytosol] + H2O [cytosol] => ADP [cytosol] + L-alanyl-L-histidine [cytosol] + H+ [cytosol] + phosphate [cytosol]. L-alanyl-L-histidine transport via ABC system, encoded by g.212219.CDS.833 or g.212219.CDS.855.
- L-alanyl-L-leucine [extracellular space] + ATP [cytosol] + H2O [cytosol] => ADP [cytosol] + L-alanyl-L-leucine [cytosol] + H+ [cytosol] + phosphate [cytosol]. L-alanyl-L-leucine transport via ABC system, encoded by g.212219.CDS.833 or g.212219.CDS.855.
- L-alanyl-L-threonine [extracellular space] + ATP [cytosol] + H2O [cytosol] => ADP [cytosol] + L-alanyl-L-threonine [cytosol] + H+ [cytosol] + phosphate [cytosol]. L-alanyl-L-threonine transport via ABC system, encoded by g.212219.CDS.833 or g.212219.CDS.855.
- L-alanine [extracellular space] + H+ [extracellular space] <=> L-alanine [cytosol] + H+ [cytosol]. L-Alanine Reversible Transport via Proton Symport, no gene assigned.
- Allantoin [extracellular space] + H+ [extracellular space] <=> Allantoin [cytosol] + H+ [cytosol]. Allatoin transport in via proton symport, encoded by g.212219.CDS.149 or g.212219.CDS.620.
- L-argininium(1+) [extracellular space] + H+ [extracellular space] => L-argininium(1+) [cytosol] + H+ [cytosol]. L arginine transport in via proton symport, encoded by unknown gene.
- Arsenobetaine [extracellular space] + H+ [extracellular space] <=> Arsenobetaine [cytosol] + H+ [cytosol]. arsenobetaine transport in via proton symport, encoded by g.212219.CDS.199.
- L-asparagine [extracellular space] + H+ [extracellular space] <=> L-asparagine [cytosol] + H+ [cytosol]. L-asparagine reversible transport via proton symport, no gene assigned.
- arsenite [extracellular space] <=> arsenite [cytosol]. arsenite transport via diffusion, encoded by g.212219.CDS.646 or g.212219.CDS.439.
- arsenate [extracellular space] <=> arsenate [cytosol]. Arsenate transport via permease, encoded by g.212219.CDS.646 or g.212219.CDS.439.
- L-aspartate(1-) [extracellular space] + H+ [extracellular space] <=> L-aspartate(1-) [cytosol] + H+ [cytosol]. L-aspartate reversible transport via proton symport, no gene assigned.
- calcium(2+) [extracellular space] + H+ [cytosol] => calcium(2+) [cytosol] + H+ [extracellular space]. Calcium transport via proton antiport, irreversible, encoded by unknown gene.
- ATP [cytosol] + Cadmium [cytosol] + H2O [cytosol] => ADP [cytosol] + Cadmium [extracellular space] + H+ [cytosol] + phosphate [cytosol]. cadmium transport out via ABC system (EC 3.6.3.3, 3.6.3.46), encoded by g.212219.CDS.487 or g.212219.CDS.635 or g.212219.CDS.1464.
- ATP [cytosol] + L-cysteinylglycine [extracellular space] + H2O [cytosol] => ADP [cytosol] + L-cysteinylglycine [cytosol] + H+ [cytosol] + phosphate [cytosol]. L-cysteinylglycine transport via ABC system, encoded by g.212219.CDS.833 or g.212219.CDS.855.
- CO2 [extracellular space] <=> CO2 [cytosol]. CO2 Transporter via Diffusion, encoded by unknown gene.
- Co2+ [cytosol] <=> Co2+ [extracellular space]. cobalt transport in/out via permease (no H+), encoded by unknown gene.
- chromate [cytosol] + H+ [extracellular space] <=> chromate [extracellular space] + H+ [cytosol]. chromate transport out via proton antiport, encoded by g.212219.CDS.626 or g.212219.CDS.670.
- cytosine [extracellular space] + H+ [extracellular space] <=> cytosine [cytosol] + H+ [cytosol]. cytosine transport inout via proton symporter, encoded by g.212219.CDS.149 or g.212219.CDS.620.
- L-cysteine [extracellular space] + H+ [extracellular space] <=> L-cysteine [cytosol] + H+ [cytosol]. L-cysteine reversible transport via proton symport, no gene assigned.
- Cytidine [extracellular space] + Sodium [extracellular space] => Cytidine [cytosol] + Sodium [cytosol]. Cytidine Transport in via Sodium Symport, encoded by unknown gene.
- 2-deoxyadenosine [extracellular space] + H+ [extracellular space] <=> 2-deoxyadenosine [cytosol] + H+ [cytosol]. deoxyadenosine transport in via proton symport reversible, no gene assigned.
- Deoxyguanosine [extracellular space] + H+ [extracellular space] <=> Deoxyguanosine [cytosol] + H+ [cytosol]. Deoxyguanosine transport via proton symport reversible, no gene assigned.
- Dephospho-CoA [extracellular space] + 2 H+ [extracellular space] => Dephospho-CoA [cytosol] + 2 H+ [cytosol]. Dephospho-CoA transporter, irreversible, encoded by unknown gene.
- ATP [cytosol] + Fe2+ [extracellular space] + H2O [cytosol] => ADP [cytosol] + Fe2+ [cytosol] + H+ [cytosol] + phosphate [cytosol]. iron (II) transport via ABC system, encoded by g.212219.CDS.1200.
- ATP [cytosol] + Fe3+ [extracellular space] + H2O [cytosol] => ADP [cytosol] + Fe3+ [cytosol] + H+ [cytosol] + phosphate [cytosol]. iron (III) transport via ABC system (EC 3.6.3.30), encoded by unknown gene.
- Folate [extracellular space] + H+ [extracellular space] <=> Folate [cytosol] + H+ [cytosol]. Folate transport via proton simport, encoded by unknown gene.
- Formate [extracellular space] + H+ [extracellular space] <=> Formate [cytosol] + H+ [cytosol]. formate transport in via proton symport, no gene assigned.
- glycolaldehyde [extracellular space] <=> glycolaldehyde [cytosol]. Glycoaldehydye reversible transport, no gene assigned.
- ATP [cytosol] + L-glutamine [extracellular space] + H2O [cytosol] => ADP [cytosol] + L-glutamine [cytosol] + H+ [cytosol] + phosphate [cytosol]. L-glutamine transport via ABC system (EC 3.6.3.21), encoded by g.212219.CDS.419 and g.212219.CDS.390 and unknown gene.
- L-glutamine [extracellular space] + H+ [extracellular space] <=> L-glutamine [cytosol] + H+ [cytosol]. L-glutamine reversible transport via proton symport, no gene assigned.
- 4-Aminobutanoate [cytosol] + L-glutamate(1-) [extracellular space] <=> 4-Aminobutanoate [extracellular space] + L-glutamate(1-) [cytosol]. 4-aminobutyrate/glutamate antiport, encoded by g.212219.CDS.21.
- ATP [cytosol] + Glycyl-L-asparagine [extracellular space] + H2O [cytosol] => ADP [cytosol] + Glycyl-L-asparagine [cytosol] + H+ [cytosol] + phosphate [cytosol]. Glycyl-L-asparagine transport via ABC system, encoded by g.212219.CDS.833 or g.212219.CDS.855.
- ATP [cytosol] + Glycyl-L-aspartate [extracellular space] + H2O [cytosol] => ADP [cytosol] + Glycyl-L-aspartate [cytosol] + H+ [cytosol] + phosphate [cytosol]. Glycyl-L-aspartate transport via ABC system, encoded by g.212219.CDS.833 or g.212219.CDS.855.
- glycine betaine [extracellular space] + H+ [extracellular space] <=> glycine betaine [cytosol] + H+ [cytosol]. Glycine betaine transport via proton symport, reversible, encoded by g.212219.CDS.199.
- ATP [cytosol] + Gly-Cys [extracellular space] + H2O [cytosol] => ADP [cytosol] + Gly-Cys [cytosol] + H+ [cytosol] + phosphate [cytosol]. Gly-Cys ABC transporter, encoded by g.212219.CDS.833 or g.212219.CDS.855.
- Glycerol [cytosol] <=> Glycerol [extracellular space]. Glycerol Transport via Channel, no gene assigned.
- ATP [cytosol] + Glycyl-L-glutamine [extracellular space] + H2O [cytosol] => ADP [cytosol] + Glycyl-L-glutamine [cytosol] + H+ [cytosol] + phosphate [cytosol]. Glycyl-L-glutamine transport via ABC system, encoded by g.212219.CDS.833 or g.212219.CDS.855.
- ATP [cytosol] + Glycyl-L-glutamate [extracellular space] + H2O [cytosol] => ADP [cytosol] + Glycyl-L-glutamate [cytosol] + H+ [cytosol] + phosphate [cytosol]. Glycyl-L-glutamate transport via ABC system, encoded by g.212219.CDS.833 or g.212219.CDS.855.
- Glycylleucine [extracellular space] + H+ [extracellular space] => Glycylleucine [cytosol] + H+ [cytosol]. Transport of Glycylleucine by the Apical Pept1 Amino Acid Transporters, encoded by g.212219.CDS.833 or g.212219.CDS.855.
- ATP [cytosol] + Glycyl-L-methionine [extracellular space] + H2O [cytosol] => ADP [cytosol] + Glycyl-L-methionine [cytosol] + H+ [cytosol] + phosphate [cytosol]. Glycyl-L-methionine transport via ABC system, encoded by g.212219.CDS.833 or g.212219.CDS.855.
- ATP [cytosol] + Glycylphenylalanine [extracellular space] + H2O [cytosol] => ADP [cytosol] + Glycylphenylalanine [cytosol] + H+ [cytosol] + phosphate [cytosol]. Glycyl-L-phenylalanine transport via ABC system, encoded by g.212219.CDS.833 or g.212219.CDS.855.
- ATP [cytosol] + Glycylproline [extracellular space] + H2O [cytosol] => ADP [cytosol] + Glycylproline [cytosol] + H+ [cytosol] + phosphate [cytosol]. Glycyl-L-proline transport via ABC system, encoded by g.212219.CDS.833 or g.212219.CDS.855.
- ATP [cytosol] + Glycyl-L-tyrosine [extracellular space] + H2O [cytosol] => ADP [cytosol] + Glycyl-L-tyrosine [cytosol] + H+ [cytosol] + phosphate [cytosol]. Glycyl-L-tyrosine transport via ABC system, encoded by g.212219.CDS.833 or g.212219.CDS.855.
- Glycine [extracellular space] + Sodium [extracellular space] <=> Glycine [cytosol] + Sodium [cytosol]. glycine reversible transport via sodium symport, encoded by g.212219.CDS.903.
- Guanosine [extracellular space] + H+ [extracellular space] => Guanosine [cytosol] + H+ [cytosol]. guanosine transport in via proton symport, no gene assigned.
- Oxidized glutathione [extracellular space] => Oxidized glutathione [cytosol]. oxidized glutathione irreversible uniport, encoded by unknown gene.
- GTP [extracellular space] <=> GTP [cytosol]. Nucleoside transport (GTP), encoded by unknown gene.
- Guanine [extracellular space] <=> Guanine [cytosol]. Transport of Guanine, no gene assigned.
- Guanine [extracellular space] + H+ [extracellular space] => Guanine [cytosol] + H+ [cytosol]. guanine transport in via proton symport, no gene assigned.
- H2O [extracellular space] <=> H2O [cytosol]. H2O Transport via Diffusion, encoded by unknown gene.
- Hydrogen [cytosol] <=> Hydrogen [extracellular space]. hydrogen transport, encoded by unknown gene.
- ATP [cytosol] + H2O [cytosol] + Protoheme [extracellular space] => ADP [cytosol] + H+ [cytosol] + Protoheme [cytosol] + phosphate [cytosol]. Heme transport via ABC system (EC 3.6.3.41), encoded by unknown gene.
- ATP [cytosol] + H2O [cytosol] + Hg2+ [cytosol] => ADP [cytosol] + H+ [cytosol] + Hg2+ [extracellular space] + phosphate [cytosol]. Mercury (Hg+2) ABC transporter, encoded by g.212219.CDS.1464 or g.212219.CDS.635 or g.212219.CDS.487.
- H+ [extracellular space] + L-histidine [extracellular space] <=> H+ [cytosol] + L-histidine [cytosol]. L-histidine reversible transport via proton symport, no gene assigned.
- Hypoxanthine [extracellular space] => Hypoxanthine [cytosol]. Hypoxanthine transport irreversible, encoded by g.212219.CDS.388.
- ATP [cytosol] + H2O [cytosol] + L-isoleucine [extracellular space] => ADP [cytosol] + H+ [cytosol] + L-isoleucine [cytosol] + phosphate [cytosol]. L-isoleucine transport via ABC system, encoded by g.212219.CDS.625.
- H+ [extracellular space] + L-isoleucine [extracellular space] <=> H+ [cytosol] + L-isoleucine [cytosol]. L-isoleucine reversible transport via proton symport, encoded by g.212219.CDS.46.
- ATP [cytosol] + H2O [cytosol] + L-leucine [extracellular space] => ADP [cytosol] + H+ [cytosol] + L-leucine [cytosol] + phosphate [cytosol]. L-leucine transport via ABC system, encoded by g.212219.CDS.625.
- H+ [extracellular space] + L-leucine [extracellular space] <=> H+ [cytosol] + L-leucine [cytosol]. L-leucine reversible transport via proton symport, encoded by g.212219.CDS.46.
- H+ [extracellular space] + L-lysinium(1+) [extracellular space] <=> H+ [cytosol] + L-lysinium(1+) [cytosol]. L-lysine reversible transport via proton symport, encoded by unknown gene.
- H+ [extracellular space] + (S)-lactate [extracellular space] <=> H+ [cytosol] + (S)-lactate [cytosol]. L-Lactate Reversible Transport via Proton Symport, encoded by g.212219.CDS.273.
- ATP [cytosol] + H2O [cytosol] + L-methionyl-L-alanine [extracellular space] => ADP [cytosol] + H+ [cytosol] + L-methionyl-L-alanine [cytosol] + phosphate [cytosol]. L-methionyl-L-alanine transport via ABC system, encoded by g.212219.CDS.833 or g.212219.CDS.855.
- H+ [extracellular space] + L-methionine [extracellular space] <=> H+ [cytosol] + L-methionine [cytosol]. L-methionine reversible transport via proton symport, no gene assigned.
- ATP [cytosol] + H2O [cytosol] + magnesium [extracellular space] => ADP [cytosol] + H+ [cytosol] + magnesium [cytosol] + phosphate [cytosol]. magnesium transport via ABC system (EC 3.6.3.2), encoded by unknown gene.
- Menaquinone 7 [extracellular space] => Menaquinone 7 [cytosol]. Menaquinone secretion (menaquinone 7), encoded by unknown gene.
- Menaquinone 8 [cytosol] <=> Menaquinone 8 [extracellular space]. Menaquinone Secretion/ Uptake (Menaquinone 8), no gene assigned.
- H+ [extracellular space] + Mn2+ [extracellular space] => H+ [cytosol] + Mn2+ [cytosol]. manganese transport in via proton symport, encoded by unknown gene.
- Nitrogen [extracellular space] <=> Nitrogen [cytosol]. Nitrogen transport, diffusion, encoded by unknown gene.
- Nicotinate [extracellular space] => Nicotinate [cytosol]. Uptake of Nicotinic Acid, encoded by unknown gene.
- NADP+ [extracellular space] => NADP+ [cytosol]. NADP transporter, irreversible, encoded by unknown gene.
- H+ [extracellular space] + Sodium [cytosol] <=> H+ [cytosol] + Sodium [extracellular space]. Sodium Proton Antiporter (H:Na Is 1:1), encoded by g.212219.CDS.1299 or ((g.212219.CDS.333 or g.212219.CDS.174) and g.212219.CDS.1299).
- Ammonium [extracellular space] <=> Ammonium [cytosol]. Transport of Ammonium ion, no gene assigned.
- H+ [extracellular space] + Nitrite [extracellular space] <=> H+ [cytosol] + Nitrite [cytosol]. nitrite transport in via proton symport, reversible, encoded by unknown gene.
- O2 [extracellular space] <=> O2 [cytosol]. O2 Transport (Diffusion), encoded by unknown gene.
- H+ [extracellular space] + octadecanoate (n-C18:0) [extracellular space] => H+ [cytosol] + octadecanoate (n-C18:0) [cytosol]. Octadecanoate transport via proton symport, encoded by unknown gene.
- H+ [extracellular space] + Ornithine [extracellular space] <=> H+ [cytosol] + Ornithine [cytosol]. orntithine reversible transport in via proton symport, no gene assigned.
- H+ [extracellular space] + phenylacetate [extracellular space] <=> H+ [cytosol] + phenylacetate [cytosol]. phenylacetate transport in via proton symporter, no gene assigned.
- ATP [cytosol] + H2O [cytosol] + Lead [cytosol] => ADP [cytosol] + H+ [cytosol] + Lead [extracellular space] + phosphate [cytosol]. Lead (Pb+2) ABC transporter, encoded by g.212219.CDS.1464 or g.212219.CDS.635 or g.212219.CDS.487.
- H+ [extracellular space] + L-phenylalanine [extracellular space] <=> H+ [cytosol] + L-phenylalanine [cytosol]. L-phenylalanine reversible transport via proton symport, no gene assigned.
- ATP [cytosol] + H2O [cytosol] + phosphate [extracellular space] => ADP [cytosol] + H+ [cytosol] + 2 phosphate [cytosol]. phosphate transport via ABC system (EC 3.6.3.27), no gene assigned.
- 3 Sodium [extracellular space] + phosphate [extracellular space] => 3 Sodium [cytosol] + phosphate [cytosol]. PIt7ir, encoded by g.212219.CDS.497.
- ATP [cytosol] + H2O [cytosol] + (R)-Pantothenate [extracellular space] => ADP [cytosol] + H+ [cytosol] + phosphate [cytosol] + (R)-Pantothenate [cytosol]. Pantothenate transport via ECF transporter, no gene assigned.
- H+ [extracellular space] + L-proline [extracellular space] <=> H+ [cytosol] + L-proline [cytosol]. L-Proline Reversible Transport via Proton Symport, no gene assigned.
- ATP [cytosol] + H2O [cytosol] + Putrescine [extracellular space] => ADP [cytosol] + H+ [cytosol] + phosphate [cytosol] + Putrescine [cytosol]. Putrescine-ABC transport (EC 3.6.3.31), encoded by unknown gene and g.212219.CDS.559 and g.212219.CDS.62 and g.212219.CDS.175 and g.212219.CDS.320 and unknown genes.
- ATP [cytosol] + H2O [cytosol] + Pyridoxamine [extracellular space] => ADP [cytosol] + H+ [cytosol] + phosphate [cytosol] + Pyridoxamine [cytosol]. Pyridoxamine transport via ECF transporter, no gene assigned.
- ATP [cytosol] + H2O [cytosol] + Pyridoxine [extracellular space] => ADP [cytosol] + H+ [cytosol] + phosphate [cytosol] + Pyridoxine [cytosol]. Pyridoxine transport via ECF transporter, no gene assigned.
- Pyridoxal [extracellular space] <=> Pyridoxal [cytosol]. Transport of Pyridoxal, encoded by unknown gene.
- ATP [cytosol] + H2O [cytosol] + Ubiquinone-8 [extracellular space] => ADP [cytosol] + H+ [cytosol] + phosphate [cytosol] + Ubiquinone-8 [cytosol]. Ubiquinone-8 uptake via ABC transporter, no gene assigned.
- H+ [extracellular space] + Riboflavin [extracellular space] <=> H+ [cytosol] + Riboflavin [cytosol]. riboflavin transport in via proton symport reversible, encoded by unknown gene.
- H+ [extracellular space] + L-serine [extracellular space] <=> H+ [cytosol] + L-serine [cytosol]. L-serine reversible transport via proton symport, no gene assigned.
- ATP [cytosol] + H2O [cytosol] + Siroheme [extracellular space] => ADP [cytosol] + H+ [cytosol] + phosphate [cytosol] + Siroheme [cytosol]. Siroheme transport via ABC system, no gene assigned.
- H+ [extracellular space] + sulfate [extracellular space] <=> H+ [cytosol] + sulfate [cytosol]. sulfate transport in via proton symport, encoded by g.212219.CDS.434.
- ATP [cytosol] + H2O [cytosol] + Spermidine [extracellular space] => ADP [cytosol] + H+ [cytosol] + phosphate [cytosol] + Spermidine [cytosol]. spermidine transport via ABC system (EC 3.6.3.31), encoded by g.212219.CDS.559 and g.212219.CDS.62 and g.212219.CDS.175 and unknown genes and g.212219.CDS.320.
- H+ [extracellular space] + Succinate [extracellular space] <=> H+ [cytosol] + Succinate [cytosol]. succinate transport via proton symport, no gene assigned.
- H+ [extracellular space] + Thymidine [extracellular space] <=> H+ [cytosol] + Thymidine [cytosol]. Thymidine Transport in via Proton Symport Reversible, no gene assigned.
- H+ [cytosol] + Thiamin [extracellular space] <=> H+ [extracellular space] + Thiamin [cytosol]. Thiamine Transport in via Proton Antiport, encoded by g.212219.CDS.620 or g.212219.CDS.149.
- H+ [extracellular space] + L-threonine [extracellular space] <=> H+ [cytosol] + L-threonine [cytosol]. L-threonine reversible transport via proton symport, no gene assigned.
- H+ [extracellular space] + L-tryptophan [extracellular space] <=> H+ [cytosol] + L-tryptophan [cytosol]. L-tryptophan reversible transport via proton symport, encoded by unknown gene.
- H+ [extracellular space] + L-tyrosine [extracellular space] <=> H+ [cytosol] + L-tyrosine [cytosol]. L-tyrosine reversible transport via proton symport, no gene assigned.
- H+ [extracellular space] + uracil [extracellular space] <=> H+ [cytosol] + uracil [cytosol]. uracil transport in via proton symport reversible, encoded by (g.212219.CDS.149 or g.212219.CDS.620) or g.212219.CDS.1120.
- ATP [cytosol] + H2O [cytosol] + L-valine [extracellular space] => ADP [cytosol] + H+ [cytosol] + phosphate [cytosol] + L-valine [cytosol]. L-valine transport via ABC system, encoded by g.212219.CDS.625.
- H+ [extracellular space] + L-valine [extracellular space] <=> H+ [cytosol] + L-valine [cytosol]. L-valine reversible transport via proton symport, encoded by g.212219.CDS.46.
- ATP [cytosol] + H2O [cytosol] + Zinc [extracellular space] => ADP [cytosol] + H+ [cytosol] + phosphate [cytosol] + Zinc [cytosol]. zinc transport via ABC system (EC 3.6.3.5), encoded by g.212219.CDS.128 and (g.212219.CDS.215 or g.212219.CDS.268) and g.212219.CDS.306.
- Chloride [extracellular space] <=> Chloride [cytosol]. Major Facilitator(MFS) TCDB:2.A.1.14.6, encoded by g.212219.CDS.406.
- ATP [cytosol] + Cu2+ [extracellular space] + H2O [cytosol] => ADP [cytosol] + Cu2+ [cytosol] + H+ [cytosol] + phosphate [cytosol]. Copper transport via ABC system (EC 3.6.3.4), encoded by g.212219.CDS.1464 or g.212219.CDS.635 or g.212219.CDS.487.
- ATP [cytosol] + Cu2+ [cytosol] + H2O [cytosol] => ADP [cytosol] + Cu2+ [extracellular space] + H+ [cytosol] + phosphate [cytosol]. Copper export via ATPase (EC 3.6.3, 3.6.3.4), encoded by g.212219.CDS.1464 or g.212219.CDS.487 or g.212219.CDS.635.
- potassium [extracellular space] <=> potassium [cytosol]. potassium transport via uniport reversible (facilitated diffusion), encoded by g.212219.CDS.706 or g.212219.CDS.95.
- H+ [extracellular space] + potassium [cytosol] => H+ [cytosol] + potassium [extracellular space]. potassium proton antiporter irreversible, encoded by (g.212219.CDS.1285 or g.212219.CDS.1368) or g.212219.CDS.1502.

Subsystem: Transport, extracellular